Urea cycle in Ruminococcaceae nov ERR1022452
Subsystem of AGORA2 Ruminococcaceae nov ERR1022452, a genome-scale metabolic model of Ruminococcaceae nov ERR1022452, version 2.01. It holds 5 reactions and 4 genes.

1. N-acetylglutamate synthase, EC 2.3.1.1
   Acetyl-CoA + L-glutamate -> N-acetyl-L-glutamate(2-) + Coenzyme A + proton  (cytosol)
   Genes: ERR1022452.contigs.RAST.CDS.779
   MetaNetX MNXR30582

2. N-acetyl-g-glutamyl-phosphate reductase, EC 1.2.1.38
   2-acetamido-5-oxopentanoate + Nicotinamide adenine dinucleotide phosphate + hydrogenphosphate <-> N-acetyl-L-gamma-glutamyl phosphate(3-) + proton + Nicotinamide adenine dinucleotide phosphate - reduced  (cytosol)
   Genes: ERR1022452.contigs.RAST.CDS.781
   MetaNetX MNXR571

3. L-Glutamate 5-Semialdehyde Dehydratase (Spontaneous)
   L-Glutamate 5-semialdehyde -> 1-Pyrroline-5-carboxylate + Water + proton  (cytosol)
   Rhea 28237; KEGG R03314; MetaNetX MNXR99897

4. ornithine carbamoyltransferase, EC 2.1.3.3
   Carbamoyl phosphate + Ornithine <-> L-citrulline + proton + hydrogenphosphate  (cytosol)
   Genes: ERR1022452.contigs.RAST.CDS.775
   MetaNetX MNXR51003

5. Spermidine Synthase, EC 2.5.1.16
   S-Adenosylmethioninamine + Putrescine -> 5-Methylthioadenosine + proton + Spermidine  (cytosol)
   Genes: ERR1022452.contigs.RAST.CDS.1359
   KEGG R01920; MetaNetX MNXR95860